A KEGG organism pathway
Organism: Rickettsia rickettsii Morgan (Prokaryotes > Bacteria > Alphaproteobacteria > Rickettsia)
Genes are placed on KEGG's reference pathway by orthology. The organism may not use every step.

[Genes]
- RRM_05115: DNA-directed RNA polymerase subunit alpha [K03040; EC 2.7.7.6]
- rpoB (RRM_01030): DNA-directed RNA polymerase subunit beta [K03043; EC 2.7.7.6]
- RRM_01035: DNA-directed RNA polymerase subunit beta' [K03046; EC 2.7.7.6]
- RRM_04600: DNA-directed RNA polymerase subunit omega [K03060; EC 2.7.7.6]

Name of this pathway: RNA polymerase - Rickettsia rickettsii Morgan
KEGG pathway rrm03020
Class: Genetic Information Processing > Transcription
